Inositol phosphate metabolism in Streptococcus agalactiae CCUG 49072
Subsystem of AGORA2 Streptococcus agalactiae CCUG 49072, a genome-scale metabolic model of Streptococcus agalactiae CCUG 49072, version 2.01. It holds 5 reactions and 3 genes.

1. Myo-Inositol 1-Phosphatase (MI1PP), EC 3.1.3.25
   H2O + 1D-myo-inositol 1-phosphate(2-) → myo-inositol + phosphate  (cytosol)
   Genes: SAG0077_RS113970
   Rhea 27673; KEGG R01185; MetaNetX MNXR101570

2. Myo-Inositol 3-Phosphatase (MI3PP), EC 3.1.3.25
   H2O + 1D-myo-inositol 3-phosphate(2-) → myo-inositol + phosphate  (cytosol)
   Genes: SAG0077_RS113970
   Rhea 30742; KEGG R01187; MetaNetX MNXR101574

3. Myo-Inositol 4-Phosphatase (MI4PP), EC 3.1.3.25
   H2O + 1D-myo-inositol 4-phosphate(2-) → myo-inositol + phosphate  (cytosol)
   Genes: SAG0077_RS113970
   Rhea 30738; KEGG R01186; MetaNetX MNXR101579

4. myo-Inositol-hexakisphosphate 6-phosphohydrolase (MINOHPPH)
   H2O + myo-inositol hexakisphosphate(12-) ⇌ myo-inositol 1,3,4,5,6-pentakisphosphate(10-) + phosphate  (cytosol)
   Genes: SAG0077_RS111490

5. ATP:1-phosphatidyl-1D-myo-inositol-4-phosphate 5-phosphotransferase (PMIPPT)
   ATP + 1-phosphatidyl-1D-myo-inositol 4-phosphate(3-) ⇌ ADP + H+ + phosphatidylinositol 4,5-bisphosphate  (cytosol)
   Genes: QOR44_RS03075 [WP_001127193.1]

Genes: SAG0077_RS113970, SAG0077_RS111490, QOR44_RS03075